KBase model GCF_001187595.1: Glyoxylate and dicarboxylate metabolism
Organism: Anoxybacillus gonensis
10 reactions and 10 genes.
The model file names no subsystems; reactions are grouped by the subsystem or pathway that their identifiers have in BiGG, VMH, KEGG or MetaCyc, so a group may be only a fragment of its pathway.

1. (R)-Glycerate:NAD+ oxidoreductase (rxn01280_c0), EC 1.1.1.60
   NAD + Glycerate <-> NADH + H+ + Tartronate semialdehyde  (cytosol)
   Genes: AFK25_RS04655

2. (R)-Glycerate:NADP+ oxidoreductase (rxn01281_c0), EC 1.1.1.60
   NADP + Glycerate <-> NADPH + H+ + Tartronate semialdehyde  (cytosol)
   Genes: AFK25_RS04655

3. isocitrate glyoxylate-lyase (succinate-forming) (rxn00336_c0), EC 4.1.3.1
   Isocitrate <-> Succinate + Glyoxalate  (cytosol)
   Genes: AFK25_RS03000

4. Glycolate:NADP+ oxidoreductase (rxn00324_c0), EC 1.1.1.26, 1.1.1.79
   NADP + Glycolate <-> NADPH + Glyoxalate + H+  (cytosol)
   Genes: AFK25_RS12610

5. Glycolate:NAD+ oxidoreductase (rxn00512_c0), EC 1.1.1.26, 1.1.1.29, 1.1.99.14
   NAD + Glycolate <-> NADH + Glyoxalate + H+  (cytosol)
   Genes: AFK25_RS12610

6. aldehyde dehydrogenase (glyoxylate, NAD) (rxn05734_c0)
   H2O + NAD + Glyoxalate <-> NADH + 2 H+ + Oxalate  (cytosol)
   Genes: AFK25_RS08340 and AFK25_RS01425 and AFK25_RS08260 and AFK25_RS06275

7. hydrogen-peroxide:hydrogen-peroxide oxidoreductase (rxn00006_c0), EC 1.11.1.21, 1.11.1.6
   2 H2O2 -> 2 H2O + O2  (cytosol)
   Genes: AFK25_RS08480

8. 10-Formyltetrahydrofolate amidohydrolase (rxn00691_c0), EC 3.5.1.10
   H2O + 10-Formyltetrahydrofolate -> Formate + H+ + Tetrahydrofolate  (cytosol)
   Genes: AFK25_RS07240

9. glycolaldehyde:NAD+ oxidoreductase (rxn00979_c0), EC 1.2.1.21
   H2O + NAD + Glycolaldehyde -> NADH + 2 H+ + Glycolate  (cytosol)

10. Glycolate:oxygen 2-oxidoreductase (rxn00333_c0), EC 1.1.3.15
   O2 + Glycolate -> H2O2 + Glyoxalate  (cytosol)
   Genes: AFK25_RS04240